Path2Models BMID000000141983: Xylene degradation
Organism: Shewanella sp. (strain MR-7)
3 reactions and 2 genes.
The model assigns no subsystems; reactions are grouped by the KEGG pathway of their KEGG reaction, so a group may be only a fragment of its pathway. Arrows are two-way because the pipeline did not curate directions.

- H(+) + NADH(2-) + acetyl-CoA(4-) <-> CoA + acetaldehyde + NAD(+) in the intracellular. acetaldehyde:NAD+ oxidoreductase (CoA-acetylating) (EC 1.2.1.10), encoded by Shewmr7_1758 or MetaCyc_GHW6_3275_MONOMER.
- 2-Hydroxy-cis-hex-2,4-dienoate + H2O <-> 4-hydroxy-2-oxohexanoate in the intracellular. R05297 (EC 4.2.1.132, 4.2.1.80), no gene assigned.
- pyruvate + propanal <-> 4-hydroxy-2-oxohexanoate in the intracellular. R05298 (EC 4.1.3.-, 4.1.3.39), no gene assigned.

Genes: Shewmr7_1758, MetaCyc_GHW6_3275_MONOMER